Purine and Pyrimidine Biosynthesis in an organism or community that the file does not name
Subsystem of SRR9275422.asm1 (Gibbons-Lab/2021_microbiome_course_data), a genome-scale metabolic model of an organism or community that the file does not name. It holds 28 reactions and 31 genes.
The model file names no subsystems; reactions are grouped by the subsystem or pathway that their identifiers have in BiGG, VMH, KEGG or MetaCyc, so a group may be only a fragment of its pathway.

- L-Aspartate + GTP + IMP -> N6-(1,2-Dicarboxyethyl)-AMP + GDP + 2 H+ + Phosphate in the cytosol. Adenylosuccinate synthase (EC 6.3.4.4), encoded by k141_10_75.
- N6-(1,2-Dicarboxyethyl)-AMP <-> AMP + Fumarate in the cytosol. Adenylsuccinate lyase (EC 4.3.2.2), encoded by k141_16_121 or k141_23_32.
- (S)-2-[5-Amino-1-(5-phospho-D-ribosyl)imidazole-4-carboxamido]succinate <-> 5-Amino-1-(5-Phospho-D-ribosyl)imidazole-4-carboxamide + Fumarate in the cytosol. Adenylosuccinate lyase (EC 4.3.2.2), encoded by k141_16_121 or k141_23_32.
- 10-Formyltetrahydrofolate + 5-Amino-1-(5-Phospho-D-ribosyl)imidazole-4-carboxamide <-> 5-Formamido-1-(5-phospho-D-ribosyl)imidazole-4-carboxamide + 5,6,7,8-Tetrahydrofolate in the cytosol. Phosphoribosylaminoimidazolecarboxamide formyltransferase (EC 2.1.2.3), encoded by k141_8_82.
- H2O + IMP <-> 5-Formamido-1-(5-phospho-D-ribosyl)imidazole-4-carboxamide in the cytosol. IMP cyclohydrolase (EC 2.1.2.3, 3.5.4.10), encoded by k141_8_82.
- 10-Formyltetrahydrofolate + N1-(5-Phospho-D-ribosyl)glycinamide <-> N2-Formyl-N1-(5-phospho-D-ribosyl)glycinamide + H+ + 5,6,7,8-Tetrahydrofolate in the cytosol. Phosphoribosylglycinamide formyltransferase (EC 2.1.2.2), encoded by k141_16_151 or k141_16_157 or k141_16_158.
- ATP + N2-Formyl-N1-(5-phospho-D-ribosyl)glycinamide + L-Glutamine + H2O -> ADP + 2-(Formamido)-N1-(5-phospho-D-ribosyl)acetamidine + L-Glutamate + 2 H+ + Phosphate in the cytosol. Phosphoribosylformylglycinamidine synthase (EC 6.3.5.3), encoded by k141_16_153.
- ATP + 2-(Formamido)-N1-(5-phospho-D-ribosyl)acetamidine -> ADP + 5-amino-1-(5-phospho-D-ribosyl)imidazole + H+ + Phosphate in the cytosol. Phosphoribosylaminoimidazole synthase (EC 6.3.3.1), encoded by k141_16_157 or k141_16_158.
- 5-amino-1-(5-phospho-D-ribosyl)imidazole + ATP + Bicarbonate -> 5-phosphoribosyl-5-carboxyaminoimidazole + ADP + H+ + Phosphate in the cytosol. Phosphoribosylaminoimidazole carboxylase (EC 6.3.4.18), encoded by k141_16_161 or k141_16_162.
- 5-amino-1-(5-phospho-D-ribosyl)imidazole-4-carboxylate <-> 5-phosphoribosyl-5-carboxyaminoimidazole in the cytosol. Phosphoribosylaminoimidazole carboxylase (mutase rxn) (EC 5.4.99.18), encoded by k141_16_162.
- (S)-Dihydroorotate + Fumarate -> Orotate + Succinate in the cytosol. Fumarate dependent DHORD (EC 1.3.98.1), encoded by k141_4_1.
- Orotidine 5'-phosphate + Diphosphate <-> Orotate + 5-Phospho-alpha-D-ribose 1-diphosphate in the cytosol. Orotate phosphoribosyltransferase (EC 2.4.2.10), encoded by k141_8_129.
- L-Glutamine + H2O + 5-Phospho-alpha-D-ribose 1-diphosphate -> L-Glutamate + Diphosphate + 5-Phospho-beta-D-ribosylamine in the cytosol. Glutamine phosphoribosyldiphosphate amidotransferase (EC 2.4.2.14), encoded by k141_16_156.
- ATP + Glycine + 5-Phospho-beta-D-ribosylamine <-> ADP + N1-(5-Phospho-D-ribosyl)glycinamide + H+ + Phosphate in the cytosol. Phosphoribosylglycinamide synthase (EC 6.3.4.13), encoded by k141_16_157 or k141_16_158.
- ATP + Formate + N1-(5-Phospho-D-ribosyl)glycinamide -> ADP + N2-Formyl-N1-(5-phospho-D-ribosyl)glycinamide + H+ + Phosphate in the cytosol. GAR transformylase-T (EC 2.1.2.-), encoded by k141_16_151.
- L-Aspartate + Carbamoyl phosphate -> N-Carbamoyl-L-aspartate + H+ + Phosphate in the cytosol. Aspartate carbamoyltransferase (EC 2.1.3.2), encoded by k141_16_140 or k141_8_135.
- (S)-Dihydroorotate + H2O <-> N-Carbamoyl-L-aspartate + H+ in the cytosol. Dihydroorotase (EC 3.5.2.3), encoded by k141_8_133 or k141_8_135.
- ATP + L-Glutamine + H2O + UTP -> ADP + CTP + L-Glutamate + 2 H+ + Phosphate in the cytosol. CTP synthase (glutamine) (EC 6.3.4.2), encoded by k141_8_188.
- (S)-Dihydroorotate + Ubiquinone-8 -> Orotate + Ubiquinol-8 in the cytosol. Dihydoorotic acid dehydrogenase (quinone8), encoded by k141_4_1 or k141_8_130.
- (S)-Dihydroorotate + Menaquinone 8 -> Menaquinol 8 + Orotate in the cytosol. Dihydroorotic acid (menaquinone-8), encoded by k141_4_1 or k141_8_130 or (k141_8_130 and k141_8_131).
- (S)-Dihydroorotate + O2 -> Hydrogen peroxide + Orotate in the cytosol. Dihydoorotic acid dehydrogenase  irreversible (EC 1.3.99.11), encoded by k141_8_130.
- H2O + IMP + Nicotinamide adenine dinucleotide -> H+ + Nicotinamide adenine dinucleotide - reduced + Xanthosine 5'-phosphate in the cytosol. IMP dehydrogenase (EC 1.1.1.205), encoded by k141_16_242 or k141_8_116 or (k141_16_242 and k141_8_116).
- ATP + Ammonium + Xanthosine 5'-phosphate -> AMP + GMP + 2 H+ + Diphosphate in the cytosol. GMP synthase (EC 6.3.5.2), encoded by k141_10_225 or k141_8_212.
- DATP + GMP <-> DADP + GDP in the cytosol. Guanylate kinase  GMPdATP (EC 2.7.4.8), encoded by k141_16_138.
- ATP + L-Glutamine + H2O + Xanthosine 5'-phosphate -> AMP + L-Glutamate + GMP + 2 H+ + Diphosphate in the cytosol. GMP synthase (EC 6.3.5.2), encoded by k141_10_225 or k141_8_212.
- H+ + Orotidine 5'-phosphate -> CO2 + UMP in the cytosol. Orotidine-5'-phosphate decarboxylase (EC 4.1.1.23), encoded by k141_16_139 or k141_8_129 or k141_8_132.
- 5-amino-1-(5-phospho-D-ribosyl)imidazole-4-carboxylate + L-Aspartate + ATP -> (S)-2-[5-Amino-1-(5-phospho-D-ribosyl)imidazole-4-carboxamido]succinate + ADP + H+ + Phosphate in the cytosol. Phosphoribosylaminoimidazolesuccinocarboxamide synthase (EC 6.3.2.6), encoded by k141_16_152.
- Alpha-D-Ribose 5-phosphate + Uracil <-> H2O + Pseudouridine 5 phosphate in the cytosol. YUMP synthetase, encoded by k141_16_206 or k141_21_103 or k141_8_79 or (k141_28_232 and k141_8_79).

Genes: k141_16_121, k141_23_32, k141_10_75, k141_8_82, k141_16_161, k141_16_162, k141_16_140, k141_8_135, k141_8_188, k141_4_1, k141_8_130, k141_8_131, k141_8_133, k141_16_151, k141_16_157, k141_16_158, k141_16_138, k141_16_156, k141_10_225, k141_8_212, k141_16_242, k141_8_116, k141_16_139, k141_8_129, k141_8_132, k141_16_152, k141_16_153, k141_16_206, k141_21_103, k141_8_79, k141_28_232